Cardiolipin Biosynthesis CL(18:0/20:2(11Z,14Z)/18:0/18:4(6Z,9Z,12Z,15Z)) (SMP0290406)

Organism: Mus musculus
Category: Metabolite Pathway / Metabolic

Reactions among these elements:
1. Dihydroxyacetone phosphate + NADH => Glycerol 3-phosphate + NAD; catalyst: Glycerol-3-phosphate dehydrogenase [NAD(+)], cytoplasmic (Gpd1)
2. LysoPA(18:0/0:0) + Eicosadienoyl-CoA => Coenzyme A + PA(18:0/20:2(11Z,14Z)); catalyst: 1-Acyl-sn-glycerol-3-phosphate acyltransferase epsilon

Proteins:
Glycerol-3-phosphate dehydrogenase [NAD(+)], cytoplasmic (Gpd1, P13707); Glycerol-3-phosphate dehydrogenase [NAD(+)], cytoplasmic (Gpd1, Q5DTS5); 1-Acyl-sn-glycerol-3-phosphate acyltransferase epsilon (Agpat5, Q9D1E8); 1-acyl-sn-glycerol-3-phosphate acyltransferase epsilon (Agpat5, Q8CGN6); Phosphatidate cytidylyltransferase 2 (Cds2, Q99L43); Phosphatidate cytidylyltransferase 2 (Cds2, Q6NSU1); CDP-diacylglycerol--glycerol-3-phosphate 3-phosphatidyltransferase, mitochondrial (Pgs1, Q8BHF7); CDP-diacylglycerol--glycerol-3-phosphate 3-phosphatidyltransferase, mitochondrial (Pgs1, Q8R4R7); Phosphatidylglycerophosphatase and protein-tyrosine phosphatase 1 (Ptpmt1, Q66GT5); Phosphatidylglycerophosphatase and protein-tyrosine phosphatase 1 (Ptpmt1, Q9D622); Glycerol-3-phosphate acyltransferase; Cardiolipin synthase

Genes in the diagram:
Gpam, Crls1

Metabolites:
Coenzyme A; Cytidine monophosphate; Cytidine triphosphate; Dihydroxyacetone phosphate; Eicosadienoyl-CoA; Glycerol 3-phosphate; Heptadecanoyl-CoA; Hydrogen Ion; LysoPA(18:0/0:0); NAD; NADH; PA(18:0/20:2(11Z,14Z)); PG(16:0/16:0); Phosphate; Pyrophosphate; Water

Summary:
Cardiolipin (CL) is an important component of the inner mitochondrial membrane where it constitutes about 20% of the total lipid composition. It is essential for the optimal function of numerous enzymes that are involved in mitochondrial energy metabolism (Wikipedia). Cardiolipin biosynthesis occurs mainly in the mitochondria, but there also exists an alternative synthesis route for CDP-diacylglycerol that takes place in the endoplasmic reticulum. This second route may supplement this pathway. All membrane-localized enzymes are coloured dark green in the image. First, dihydroxyacetone phosphate (or glycerone phosphate) from glycolysis is used by the cytosolic enzyme glycerol-3-phosphate dehydrogenase [NAD(+)] to synthesize sn-glycerol 3-phosphate. Second, the mitochondrial outer membrane enzyme glycerol-3-phosphate acyltransferase esterifies an acyl-group to the sn-1 position of sn-glycerol 3-phosphate to form 1-acyl-sn-glycerol 3-phosphate (lysophosphatidic acid or LPA). Third, the enzyme 1-acyl-sn-glycerol-3-phosphate acyltransferase converts LPA into phosphatidic acid (PA or 1,2-diacyl-sn-glycerol 3-phosphate) by esterifying an acyl-group to the sn-2 position of the glycerol backbone. PA is then transferred to the inner mitochondrial membrane to continue cardiolipin synthesis. Fourth, magnesium-dependent phosphatidate cytidylyltransferase catalyzes the conversion of PA into CDP-diacylglycerol. Fifth, CDP-diacylglycerol--glycerol-3-phosphate 3-phosphatidyltransferase synthesizes phosphatidylglycerophosphate (PGP). Sixth, phosphatidylglycerophosphatase and protein-tyrosine phosphatase dephosphorylates PGP to form phosphatidylglycerol (PG). Last, cardiolipin synthase catalyzes the synthesis of cardiolipin by transferring a phosphatidyl group from a second CDP-diacylglycerol to PG. It requires a divalent metal cation cofactor.

References:
PMID 3027100, PMID 3755721, PMID 3015943, PMID 1721057, PMID 16682971, PMID 16141072